Bacterial secretion system - Streptococcus pneumoniae 670-6B (serotype 6B)
KEGG pathway snb03070
Organism: Streptococcus pneumoniae 670-6B (serotype 6B) (Prokaryotes > Bacteria > Bacilli > Streptococcus)
Genes are placed on KEGG's reference pathway by orthology. The organism may not use every step.
Class: Environmental Information Processing > Membrane transport

[Genes]
* secE (SP670_2088): preprotein translocase, SecE subunit [K03073]
* secG (SP670_1346): preprotein translocase, SecG subunit [K03075]
* SP670_0303: preprotein translocase, SecY subunit [K03076]
* SP670_0395: preprotein translocase, YajC subunit [K03210]
* SP670_2109: preprotein translocase, YajC subunit [K03210]
* SP670_2053: membrane protein OxaA 2 [K03217]
* SP670_2121: membrane protein OxaA 1 [K03217]
* secA (SP670_1793): preprotein translocase, SecA subunit [K03070; EC 7.4.2.8]
* SP670_1032: cell division protein FtsY [K03110]
* ffh (SP670_0988): signal recognition particle protein [K03106; EC 3.6.5.4]
